Citrate cycle (TCA cycle) in an organism or community that the file does not name
Subsystem of Creole Potato Metabolic Model v1.3 - Criolla Colombia (oquinterol/GEMs-Phureja-Creole), a genome-scale metabolic model of an organism or community that the file does not name. It holds 16 reactions and 37 genes.
The model file names no subsystems; reactions are grouped by the subsystem or pathway that their identifiers have in BiGG, VMH, KEGG or MetaCyc, so a group may be only a fragment of its pathway.

1. (S)-malate:NAD+ oxidoreductase, EC 1.1.1.299, 1.1.1.37
   NAD + L-Malate ⇌ NADH + Oxaloacetate + H+  (cytosol)
   Genes: g117773.t1 or g119081.t1 or g158787.t1 or MDH [g158928.t1] or g159358.t1 or MDH [g159495.t1] or g204659.t1 or g22124.t1 or MDHG [g23897.t1] or g25206.t1 or g30779.t1 or MDH [g47060.t1]

2. ATP:citrate oxaloacetate-lyase ((pro-3S)-CH2COO- ->acetyl-CoA), EC 2.3.3.8
   ATP + CoA + Citrate ⇌ ADP + Phosphate + Acetyl-CoA + Oxaloacetate  (cytosol)
   Genes: ACLB-1 [g188154.t1] or ACLB-1 [g19213.t1] or ACLA-3 [g23294.t1] or ACLA-1 [g53067.t1] or ACLA-1 [g70977.t1] or ACLB-1 [g86510.t1]

3. (S)-malate:NAD+ oxidoreductase, EC 1.1.1.299, 1.1.1.37
   NAD + L-Malate ⇌ NADH + Oxaloacetate + H+  (d0)
   Genes: g117773.t1 or g119081.t1 or g158787.t1 or MDH [g158928.t1] or g159358.t1 or MDH [g159495.t1] or g204659.t1 or g22124.t1 or MDHG [g23897.t1] or g25206.t1 or g30779.t1 or MDH [g47060.t1]

4. (S)-malate:NAD+ oxidoreductase, EC 1.1.1.299, 1.1.1.37
   NAD + L-Malate ⇌ NADH + Oxaloacetate + H+  (m0)
   Genes: g117773.t1 or g119081.t1 or g158787.t1 or MDH [g158928.t1] or g159358.t1 or MDH [g159495.t1] or g204659.t1 or g22124.t1 or MDHG [g23897.t1] or g25206.t1 or g30779.t1 or MDH [g47060.t1]

5. (R)-citric synthase, EC 2.3.3.1, 2.3.3.16, 2.3.3.3
   H2O + Acetyl-CoA + Oxaloacetate ⇌ CoA + H+ + Citrate  (m0)
   Genes: g117544.t1 or g118832.t1 or g204525.t1 or g21725.t1

6. citrate hydro-lyase, EC 4.2.1.3, 4.2.1.4
   Citrate ⇌ H2O + cis-Aconitate  (m0)
   Genes: g116973.t1 or g118113.t1 or g119428.t1 or g202311.t1 or g203712.t1

7. 2-methylaconitate hydratase, EC 4.2.1.3
   D-threo-Isocitric acid ⇌ H2O + cis-Aconitate  (m0)
   Genes: g116973.t1 or g118113.t1 or g119428.t1 or g202311.t1 or g203712.t1

8. (S)-malate:NAD+ oxidoreductase, EC 1.1.1.299, 1.1.1.37
   NAD + L-Malate ⇌ NADH + Oxaloacetate + H+  (compartment x0)
   Genes: g117773.t1 or g119081.t1 or g158787.t1 or MDH [g158928.t1] or g159358.t1 or MDH [g159495.t1] or g204659.t1 or g22124.t1 or MDHG [g23897.t1] or g25206.t1 or g30779.t1 or MDH [g47060.t1]

9. (R)-citric synthase, EC 2.3.3.1, 2.3.3.16, 2.3.3.3
   H2O + Acetyl-CoA + Oxaloacetate ⇌ CoA + H+ + Citrate  (compartment x0)
   Genes: g117544.t1 or g118832.t1 or g204525.t1 or g21725.t1

10. Succinate:CoA ligase (ADP-forming), EC 6.2.1.5
   ATP + CoA + Succinate ⇌ ADP + Phosphate + Succinyl-CoA  (m0)
   Genes: g102062.t1 or g1241.t1 or g26144.t1 or g26145.t1 or g44579.t1 or g458.t1

11. (S)-Malate hydro-lyase, EC 4.2.1.2
   L-Malate ⇌ H2O + Fumarate  (m0)
   Genes: FUM2 [g158336.t1] or FUM2 [g158338.t1]

12. citrate hydro-lyase, EC 4.2.1.3, 4.2.1.4
   Citrate ⇌ H2O + cis-Aconitate  (cytosol)
   Genes: g116973.t1 or g118113.t1 or g119428.t1 or g202311.t1 or g203712.t1

13. 2-methylaconitate hydratase, EC 4.2.1.3
   D-threo-Isocitric acid ⇌ H2O + cis-Aconitate  (cytosol)
   Genes: g116973.t1 or g118113.t1 or g119428.t1 or g202311.t1 or g203712.t1

14. citrate hydro-lyase, EC 4.2.1.3, 4.2.1.4
   Citrate ⇌ H2O + cis-Aconitate  (d0)
   Genes: g116973.t1 or g118113.t1 or g119428.t1 or g202311.t1 or g203712.t1

15. 2-methylaconitate hydratase, EC 4.2.1.3
   D-threo-Isocitric acid ⇌ H2O + cis-Aconitate  (d0)
   Genes: g116973.t1 or g118113.t1 or g119428.t1 or g202311.t1 or g203712.t1

16. Beta-ketoglutaric-isocitric carboxylase, EC 1.1.1.286, 1.1.1.41
   NAD + D-threo-Isocitric acid ⇌ NADH + CO2 + 2-Oxoglutarate  (m0)
   Genes: g137892.t1 or g171616.t1 or g171617.t1 or g172068.t1 or g172069.t1 or g25741.t1 or g33036.t1 or g48286.t1